1624.699 (emmamglass/ProbioticsAndWomensHealth): Chlorocyclohexane and chlorobenzene degradation
Organism: Ligilactobacillus salivarius
7 reactions and 4 genes.
The model file names no subsystems; reactions are grouped by the subsystem or pathway that their identifiers have in BiGG, VMH, KEGG or MetaCyc, so a group may be only a fragment of its pathway.
Gene identifiers with a prefix, such as gsn:YC6258_03276, appear to be sequence matches in KEGG and can belong to other species.

1. 4-carboxymethylenebut-2-en-4-olide lactonohydrolase (rxn38509_c), EC 3.1.1.45
   trans-4-Carboxymethylenebut-2-en-4-olide + H2O <-> Maleylacetate + H+  (cytosol)
   Genes: gsn:YC6258_03276

2. 4-Carboxymethylenebut-2-en-4-olide lactonohydrolase (rxn38059_c), EC 3.1.1.45
   4-Carboxymethylenebut-2-en-4-olide + H2O <-> H+ + Maleylacetate  (cytosol)
   Genes: gsn:YC6258_03276

3. 4-carboxymethylenebut-2-en-4-olide lactonohydrolase (rxn04650_c), EC 3.1.1.45
   2,5-Dichloro-carboxymethylenebut-2-en-4-olide + H2O -> 2,5-Dichloro-4-oxohex-2-enedioate + H+  (cytosol)
   Genes: gsn:YC6258_03276

4. 2,3,5-trichlorodienelactone lactonohydrolase (rxn15998_c), EC 3.1.1.45
   2,3,5-Trichlorodienelactone + H2O -> 2,3,5-Trichloromaleylacetate + H+  (cytosol)
   Genes: gsn:YC6258_03276

5. Protoanemonin lactonohydrolase (rxn03800_c), EC 3.1.1.45
   Protoanemonin + H2O <-> cis-Acetylacrylate + H+  (cytosol)
   Genes: gsn:YC6258_03276

6. Chloroacetic acid halidohydrolase (rxn03599_c), EC 3.8.1.2, 3.8.1.3
   Chloroacetic acid + H2O <-> Cl- + H+ + Glycolate  (cytosol)
   Genes: lsl:LSL_0676 or gym:GYMC10_4460

7. rxn03706 (rxn03706_c), EC 1.13.11.2
   4-Chlorocatechol + O2 -> 5-Chloro-2-hydroxymuconic semialdehyde + H+  (cytosol)
   Genes: svc:STVA_42970